A KEGG organism pathway
Organism: Mesorhizobium sp. M9A.F.Ca.ET.002.03.1.2 (Prokaryotes > Bacteria > Alphaproteobacteria > Mesorhizobium)
Genes are placed on KEGG's reference pathway by orthology. The organism may not use every step.

## Genes
- EJ066_08330: glycosyltransferase family 2 protein [K11936; EC 2.4.1.-]
- cysE (EJ066_21720): serine O-acetyltransferase [K00640; EC 2.3.1.30]
- EJ066_10030: sugar transferase [K16566]
- EJ066_17405: exopolysaccharide biosynthesis protein [K16566]
- EJ066_10090: glycosyltransferase family 2 protein [K16557; EC 2.4.-.-]
- EJ066_10085: glycosyl transferase family 1 [K16558; EC 2.-.-.-]
- EJ066_10095: glycosyltransferase family 2 protein [K16556; EC 2.4.-.-]
- EJ066_17455: acyltransferase [K16568]
- EJ066_10100: glycosyltransferase family 2 protein [K16555; EC 2.4.-.-]
- EJ066_10040: glycosyltransferase family 2 protein [K16564; EC 2.4.-.-]

Name of this pathway: Exopolysaccharide biosynthesis - Mesorhizobium sp. M9A.F.Ca.ET.002.03.1.2
KEGG pathway mesm00543
Class: Metabolism > Glycan biosynthesis and metabolism
